One subsystem of Oscillatoria-nigro-viridis (paromita98/RECONSTRUCTION-OF-GENOME-SCALE-METABOLIC-MODEL), a genome-scale metabolic model of an organism or community that the file does not name: 9 reactions and 1 gene.

- CTP + Phosphocholine <-> PPi + CDPcholine in the cytosol. CTP:choline-phosphate cytidylyltransferase (EC 2.7.7.15), no gene assigned. KEGG R01890; MetaNetX MNXR96686.
- CDPcholine + 1,2-Diacyl-sn-glycerol -> H+ + CMP + Lecithin in the cytosol. CDP-choline:1,2-diacyl-sn-glycerol cholinephosphotransferase (EC 2.7.8.2, 2.7.8.16), encoded by NC_019729_1_2773506_2774414. KEGG R01321; MetaNetX MNXR106923.
- CDPcholine + 1-Alkyl-2-acetyl-sn-glycerol <-> H+ + CMP + 2-Acetyl-1-alkyl-sn-glycero-3-phosphocholine in the cytosol. CDP-choline:1-alkyl-2-acetylglycerol cholinephosphotransferase (EC 2.7.8.2, 2.7.8.16), encoded by NC_019729_1_2773506_2774414. KEGG R04321; MetaNetX MNXR108810.
- CDPcholine + 1-Alkyl-2-acylglycerol <-> H+ + CMP + 1-Radyl-2-acyl-sn-glycero-3-phosphocholine in the cytosol. rxn07266 (EC 2.7.8.2, 2.7.8.16), encoded by NC_019729_1_2773506_2774414. MetaNetX MNXR95531.
- CTP + 2-Trimethylaminoethylphosphonate <-> PPi + CMP-2-trimethylaminoethylphosphonate in the cytosol. CTP:choline-phosphate cytidylyltransferase (EC 2.7.7.15), no gene assigned. KEGG R02590; MetaNetX MNXR107600.
- CMP-2-trimethylaminoethylphosphonate + 1,2-Diacyl-sn-glycerol <-> H+ + CMP + Diacylglyceryl-2-trimethylaminoethylphosphonate in the cytosol. CMP-N-trimethyl-2-aminoethylphosphonate:1,2-diacylglycerol cholinephosphotransferase (EC 2.7.8.2, 2.7.8.16), encoded by NC_019729_1_2773506_2774414. KEGG R04922; MetaNetX MNXR109221.
- S-Adenosyl-L-methionine + Phosphoethanolamine <-> H+ + S-Adenosyl-homocysteine + N-Methylethanolamine phosphate in the cytosol. S-Adenosyl-L-methionine:ethanolamine-phosphate N-methyltransferase (EC 2.1.1.103), no gene assigned. KEGG R02037; MetaNetX MNXR105345.
- H+ + S-Adenosyl-homocysteine + Phosphocholine -> S-Adenosyl-L-methionine + Phosphodimethylethanolamine in the cytosol. S-Adenosyl-L-methionine:phosphodimethylethanolamine N-methyltransferase (EC 2.1.1.103), no gene assigned. KEGG R06869; MetaNetX MNXR105386.
- S-Adenosyl-L-methionine + N-Methylethanolamine phosphate -> H+ + S-Adenosyl-homocysteine + Phosphodimethylethanolamine in the cytosol. S-Adenosyl-L-methionine:methylethanolamine phosphate N-methyltransferase (EC 2.1.1.103), no gene assigned. KEGG R06868; MetaNetX MNXR105385.

Subsystem: phosphatidylcholine biosynthesis II